One subsystem of SRR9221893.asm1 (Gibbons-Lab/2021_microbiome_course_data), a genome-scale metabolic model of an organism or community that the file does not name: 3 reactions and 2 genes.
The model file names no subsystems; reactions are grouped by the subsystem or pathway that their identifiers have in BiGG, VMH, KEGG or MetaCyc, so a group may be only a fragment of its pathway.

1. L-Arogenate hydro-lyase, EC 4.2.1.51, 4.2.1.91
   L-Arogenate -> CO2 + H2O + L-Phenylalanine  (cytosol)
   Genes: k79_68_44

2. Quinate dehydrogenase  NADP
   Nicotinamide adenine dinucleotide phosphate + Quinate <-> 3-Dehydroquinate + H+ + Nicotinamide adenine dinucleotide phosphate - reduced  (cytosol)
   Genes: k79_60_7

3. Anthranilate synthase 2, EC 4.1.3.27
   Chorismate + Ammonium -> Anthranilate + H2O + H+ + Pyruvate  (cytosol)

Subsystem: Phenylalanine, tyrosine and tryptophan biosynthesis